# Bacterial secretion system - Bacillus cereus AH820
KEGG pathway bcu03070
Organism: Bacillus cereus AH820 (Prokaryotes > Bacteria > Bacilli > Bacillus)
The steps and any description are KEGG's general ones. This genome's genes are matched to them by orthology.
Class: Environmental Information Processing > Membrane transport

Genes:
- secDF (BCAH820_4491): protein-export membrane protein SecDF [K12257]
- secE (BCAH820_0105): preprotein translocase, SecE subunit [K03073]
- secG (BCAH820_5216): preprotein translocase, SecG subunit [K03075]
- secY1 (BCAH820_0142): preprotein translocase, SecY subunit [K03076]
- secY2 (BCAH820_2742): preprotein translocase, SecY subunit [K03076]
- yajC (BCAH820_4496): preprotein translocase, YajC subunit [K03210]
- spoIIIJ1 (BCAH820_5131): stage III sporulation protein J [K03217]
- spoIIIJ2 (BCAH820_5596): stage III sporulation protein J [K03217]
- secA1 (BCAH820_0971): preprotein translocase, SecA subunit [K03070; EC 7.4.2.8]
- secA2 (BCAH820_5277): preprotein translocase, SecA subunit [K03070; EC 7.4.2.8]
- ftsY (BCAH820_3861): signal recognition particle-docking protein FtsY [K03110]
- ffH (BCAH820_3859): signal recognition particle protein [K03106; EC 3.6.5.4]
- BCAH820_2269: twin-arginine translocation protein, TatA/E family [K03116]
- BCAH820_2270: TatCD protein [K03118]
